One subsystem of Escherichia sp. 1_1_43 (cgj-tang/MAMBO_MCMC_run), a genome-scale metabolic model of Escherichia sp.: 5 reactions and 5 genes.
The model file names no subsystems; reactions are grouped by the subsystem or pathway that their identifiers have in BiGG, VMH, KEGG or MetaCyc, so a group may be only a fragment of its pathway.

1. Adenosine phosphosulfate reductase (Menaquinol), EC 1.8.4.8
   Menaquinol 8 + (2R,3S,4R,5R)-5-(6-amino-9H-purin-9-yl)-4-hydroxy-2-({[(sulfonatooxy)phosphinato]oxy}methyl)oxolan-3-yl phosphate => 2 H+ + Menaquinone 8 + adenosine 3',5'-bismonophosphate(4-) + Sulfite  (cytosol)
   Genes: 457400.3.peg.750 [g78]

2. Sulfite reductase (ferredoxin), EC 1.8.7.1
   3 Oxidized ferredoxin + 3 H2O + Hydrogen sulfide <=> 3 Reduced ferredoxin + 2 H+ + Sulfite  (cytosol)
   Genes: 457400.3.peg.751 [g202] and 457400.3.peg.752 [g203]

3. Thiosulfate Sulfurtransferase, EC 2.8.1.1
   hydrogen cyanide + thiosulfate(2-) <=> H+ + Sulfite + thiocyanate  (cytosol)
   Genes: 0000000.0.peg.1472 [g493]

4. AMP,sulfite:thioredoxin-disulfide oxidoreductase(adenosine-5'-phosphosulfate-forming), EC 1.8.4.10
   H2O + (2R,3S,4R,5R)-5-(6-amino-9H-purin-9-yl)-4-hydroxy-2-({[(sulfonatooxy)phosphinato]oxy}methyl)oxolan-3-yl phosphate + Reduced thioredoxin => AMP + 2 H+ + phosphate + Sulfite + Oxidized thioredoxin  (cytosol)
   Genes: 0000000.0.peg.750 [g384]

5. Thioredoxin reductase (EC 1.8.1.9)
   H+ + NADPH + Oxidized thioredoxin <=> NADP+ + Reduced thioredoxin  (cytosol)

Genes: 457400.3.peg.750, 457400.3.peg.751, 457400.3.peg.752, 0000000.0.peg.750, 0000000.0.peg.1472

Subsystem: Sulfur metabolism